One subsystem of Path2Models BMID000000142137, a genome-scale metabolic model of Mycoplasma gallisepticum VA94_7994-1-7P: 6 reactions and 3 genes.
The model assigns no subsystems; reactions are grouped by the KEGG pathway of their KEGG reaction, so a group may be only a fragment of its pathway. Arrows are two-way because the pipeline did not curate directions.

1. Nicotinate D-ribonucleoside:orthophosphate ribosyltransferase, EC 2.4.2.1
   H(+) + nicotinate + alpha-D-ribose 1-phosphate(2-) <=> beta-D-ribosylnicotinate + phosphate  (intracellular)
   Genes: HFMG94VAA_4538

2. ATP:nicotinamide-nucleotide adenylyltransferase, EC 2.7.7.1, 2.7.7.18
   H(+) + nicotinate beta-D-ribonucleotide + ATP <=> diphosphate(3-) + deamido-NAD(2-)  (intracellular)
   Genes: HFMG94VAA_3174

3. ATP:nicotinamide-nucleotide adenylyltransferase, EC 2.7.7.1, 2.7.7.18
   H(+) + ATP + beta-nicotinamide D-ribonucleotide <=> diphosphate(3-) + NAD(+)  (intracellular)
   Genes: HFMG94VAA_3174

4. ATP:NAD+ 2'-phosphotransferase, EC 2.7.1.23
   H(+) + NADP(+) + ADP <=> ATP + NAD(+)  (intracellular)
   Genes: HFMG94VAA_4229

5. NADPH:NAD+ oxidoreductase, EC 1.6.1.1, 1.6.1.2
   NADPH + NAD(+) <=> NADH(2-) + NADP(+)  (intracellular)
   Genes: HFMG94VAA_4229

6. N-Ribosylnicotinamide:orthophosphate ribosyltransferase, EC 2.4.2.1
   H(+) + nicotinamide + alpha-D-ribose 1-phosphate(2-) <=> beta-nicotinamide D-riboside + phosphate  (intracellular)
   Genes: HFMG94VAA_4538

Genes: HFMG94VAA_4538, HFMG94VAA_3174, HFMG94VAA_4229

Subsystem: Nicotinate and nicotinamide metabolism